GCA_900637515.1 (dienerlab/2026_strain_course): sulfolactate degradation III
Organism: an organism or community that the file does not name
7 reactions and 1 gene.

- 2-Oxoglutarate + L-Aspartate <=> L-Glutamate + Oxaloacetate in the cytosol. L-Aspartate:2-oxoglutarate aminotransferase (EC 2.6.1.1, 2.6.1.57, 2.6.1.27), encoded by LR134375_1_124. KEGG R00355; MetaNetX MNXR96079.
- 2-Oxoglutarate + L-Phenylalanine <=> L-Glutamate + Phenylpyruvate in the cytosol. L-Phenylalanine:2-oxoglutarate aminotransferase (EC 2.6.1.1, 2.6.1.57, 2.6.1.27), encoded by LR134375_1_124. MetaNetX MNXR102631.
- 2-Oxoglutarate + L-Tyrosine <=> L-Glutamate + p-hydroxyphenylpyruvate in the cytosol. L-Tyrosine:2-oxoglutarate aminotransferase (EC 2.6.1.1, 2.6.1.57, 2.6.1.27), encoded by LR134375_1_124. KEGG R00734; MetaNetX MNXR105000.
- 2-Oxoglutarate + L-Cysteine <=> L-Glutamate + Mercaptopyruvate in the cytosol. L-Cysteine:2-oxoglutarate aminotransferase (EC 2.6.1.1, 2.6.1.57, 2.6.1.27), encoded by LR134375_1_124. KEGG R00895, R00896; MetaNetX MNXR96990.
- 2-Oxoglutarate + L-Cysteate <=> L-Glutamate + 3-Sulfopyruvate in the cytosol. L-Cysteate:2-oxoglutarate aminotransferase (EC 2.6.1.1, 2.6.1.57, 2.6.1.27), encoded by LR134375_1_124. KEGG R02433; MetaNetX MNXR95161.
- 2-Oxoglutarate + 3-Sulfinoalanine <=> L-Glutamate + 3-Sulfinopyruvate in the cytosol. 3-Sulfino-L-alanine:2-oxoglutarate aminotransferase (EC 2.6.1.1, 2.6.1.57, 2.6.1.27), encoded by LR134375_1_124. KEGG R02619; MetaNetX MNXR107620.
- 2-Oxoglutarate + (2S,4R)-2-amino-4-hydroxypentanedioate <=> L-Glutamate + (2R)-2-hydroxy-4-oxopentanedioate in the cytosol. L-erythro-4-Hydroxyglutamate:2-oxoglutarate aminotransferase (EC 2.6.1.1, 2.6.1.57, 2.6.1.27), encoded by LR134375_1_124.